Pathway: Carbapenem biosynthesis - Microbacterium sp. 1.5R
KEGG pathway micr00332
Organism: Microbacterium sp. 1.5R (Prokaryotes > Bacteria > Actinomycetota > Microbacterium)
Genes are placed on KEGG's reference pathway by orthology. The organism may not use every step.
Class: Metabolism > Biosynthesis of other secondary metabolites

Reactions:
L-Glutamate => L-Glutamyl 5-phosphate. ATP + L-Glutamate <=> ADP + L-Glutamyl 5-phosphate (R00239, EC 2.7.2.11). Catalysed by glutamate 5-kinase: BMW26_10120.
L-Glutamyl 5-phosphate => L-Glutamate 5-semialdehyde. L-Glutamate 5-semialdehyde + Orthophosphate + NADP+ <=> L-Glutamyl 5-phosphate + NADPH + H+ (R03313, EC 1.2.1.41). Catalysed by glutamate-5-semialdehyde dehydrogenase: BMW26_10115.
